reduced_model_S38 (LewisLabUCSD/iCHO3K): VALINE, LEUCINE, AND ISOLEUCINE METABOLISM
Organism: an organism or community that the file does not name
30 reactions and 39 genes.

- 2-oxoglutarate + l-isoleucine <-> l-glutamate(1-) + (s)-3-methyl-2-oxopentanoate in the cytosol. isoleucine transaminase (EC 2.6.1.42), encoded by Bcat1.
- 2-oxoglutarate + l-leucine <-> l-glutamate(1-) + 4-methyl-2-oxopentanoate in the cytosol. leucine transaminase (EC 2.6.1.42, 2.6.1.6, 2.6.1.67), encoded by Bcat1.
- 2-oxoglutarate + l-valine <-> l-glutamate(1-) + 3-methyl-2-oxobutanoate in the cytosol. valine transaminase (EC 2.6.1.42, 2.6.1.6), encoded by Bcat1.
- CoA + NAD+ + 4-methyl-2-oxopentanoate -> NADH + co2 + isovaleryl-coa in the mitochondrion. 2-oxoisovalerate dehydrogenase (acylating; 4-methyl-2-oxopentaoate), mitochondrial (EC 1.2.1, 1.2.1.25), encoded by (LOC100759869 and Bckdhb and Bckdha and Dld) or (Bckdha and Bckdhb and LOC100759869 and LOC100774281).
- FAD + isovaleryl-coa -> FADH2 + 3-methylbut-2-enoyl-coa in the mitochondrion. acyl-CoA dehydrogenase (isovaleryl-CoA), mitochondrial (EC 1.3.8.4, 1.3.8.7, 1.3.99.10), encoded by Ivd.
- atp c10h12n5o13p3 + bicarbonate + 3-methylbut-2-enoyl-coa -> H+ + adp c10h12n5o10p2 + phosphate + 3-methylglutaconyl-coa in the mitochondrion. methylcrotonoyl-CoA carboxylase, mitochondrial (EC 6.4.1.4), encoded by Mccc1 and Mccc2.
- h2o + 3-methylglutaconyl-coa <-> hydroxymethylglutaryl coa c27h39n7o20p3s in the mitochondrion. methylglutaconyl-CoA hydratase (reversible), mitochondrial (EC 4.2.1.18), encoded by Auh.
- ubiquinone-10 + isovaleryl-coa <-> ubiquinol-10 + 3-methylbut-2-enoyl-coa in the mitochondrion. 3-Methylbutanoyl Coenzyme A: (Acceptor) 2, 3-Oxidoreductase Valine, Leucine And Isoleucine Degradation, encoded by Acadm or Ivd.
- CoA + NAD+ + 3-methyl-2-oxobutanoate -> NADH + co2 + isobutyryl-coa in the mitochondrion. 2-oxoisovalerate dehydrogenase (acylating; 3-methyl-2-oxobutanoate), mitochondrial (EC 1.2.1.25), encoded by (LOC100759869 and Bckdhb and Bckdha and Dld) or (Bckdha and Bckdhb and LOC100759869 and LOC100774281).
- FAD + isobutyryl-coa -> FADH2 + 2-methylprop-2-enoyl-coa in the mitochondrion. acyl-CoA dehydrogenase (isobutyryl-CoA), mitochondrial (EC 1.3.8, 1.3.99.3), encoded by Acadsb.
- h2o + 2-methylprop-2-enoyl-coa <-> (s)-3-hydroxyisobutyryl-coa in the mitochondrion. 3-hydroxyacyl-CoA dehydratase (3-hydroxyisobutyryl-CoA) (mitochondria) (EC 4.2.1.17), encoded by Echs1 or (Hadha and Hadhb) or Ehhadh.
- h2o + (s)-3-hydroxyisobutyryl-coa -> CoA + H+ + 3-hydroxy-2-methylpropanoate in the mitochondrion. 3-hydroxyisobutyryl-CoA hydrolase, mitochondrial (EC 3.1.2.4), encoded by Hibch.
- NAD+ + 3-hydroxy-2-methylpropanoate <-> H+ + NADH + 2-methyl-3-oxopropanoate in the mitochondrion. 3-hydroxyisobutyrate dehydrogenase, mitochondrial (EC 1.1.1.31), encoded by Hibadh.
- CoA + NAD+ + 2-methyl-3-oxopropanoate -> H+ + NADH + (r)-methylmalonyl-coa(5-) in the mitochondrion. malonate-semialdehyde dehydrogenase (acetylating), mitochondrial (EC 1.2.1.18), encoded by Aldh6a1.
- (r)-methylmalonyl-coa(5-) <-> (s)-methylmalonyl-coa(5-) in the mitochondrion. methylmalonyl-CoA epimerase/racemase (EC 5.1.99.1), encoded by Mcee.
- H+ + (s)-methylmalonyl-coa(5-) -> co2 + propanoyl-coa in the mitochondrion. Methylmalonyl-CoA decarboxylase, mitochondrial (EC 4.1.1.41, 4.1.1.9), encoded by Mlycd.
- CoA + 2-methyl-3-acetoacetyl-coa <-> acetyl-coa + propanoyl-coa in the mitochondrion. acetyl-CoA C-acetyltransferase, mitochondrial (EC 2.3.1.16, 2.3.1.9), encoded by Acat1.
- atp c10h12n5o13p3 + bicarbonate + propanoyl-coa -> H+ + adp c10h12n5o10p2 + phosphate + (s)-methylmalonyl-coa(5-) in the mitochondrion. Propionyl-CoA carboxylase, mitochondrial (EC 6.4.1.3), encoded by Pccb and Pcca.
- h2o + (s)-methylmalonyl-coa(5-) -> CoA + H+ + methylmalonate in the mitochondrion. (S)-Methylmalonyl-CoA hydrolase (EC 3.1.2.17), encoded by Acsf3 or Acsf2.
- h2o + NAD+ + 2-methyl-3-oxopropanoate <-> 2 H+ + NADH + methylmalonate in the mitochondrion. (S)-Methylmalonate semialdehyde:NAD+ oxidoreductase, mitochondrial (EC 1.2.1.3), encoded by Aldh7a1 or Aldh2 or LOC100757658 or Aldh9a1 or Aldh1b1.
- (r)-methylmalonyl-coa(5-) <-> succinyl-coa in the mitochondrion. methylmalonyl-CoA mutase (EC 5.4.99.2), encoded by Mmut.
- succinyl-coa + acetoacetate <-> succinate + acetoacetyl-coa in the mitochondrion. 3-oxoacid CoA-transferase (EC 2.8.3.5), encoded by Oxct1 or LOC100771204 or LOC100772647 or LOC113833845.
- h2o + 2-methylprop-2-enoyl-coa -> 3-hydroxyisobutyryl coenzyme a in the mitochondrion. (S)-3-Hydroxyisobutyryl Coenzyme A Hydro-Lyase Valine, Leucine And Isoleucine Degradation, encoded by Hadha and Ehhadh and Echs1.
- dihydrolipoamide c8h17nos2 + isobutyryl-coa <-> CoA + s-(2-methylpropanoyl)-dihydrolipoamide in the mitochondrion. RE3326, encoded by Bckdhb.
- CoA + s-(2-methylpropanoyl)-dihydrolipoamide -> dihydrolipoamide c8h17nos2 + isobutyryl-coa in the mitochondrion. Dihydrolipoyllysine-residue (2-methylpropanoyl)transferase, Isovaleryl-CoA forming (EC 2.3.1.168), encoded by LOC100759869.
- CoA + NAD+ + (s)-3-methyl-2-oxopentanoate -> NADH + co2 + 2-methylbutanoyl-coa in the mitochondrion. 2-oxoisovalerate dehydrogenase (acylating; 3-methyl-2-oxopentanoate), mitochondrial (EC 1.2.1, 1.2.1.25), encoded by (LOC100759869 and Bckdhb and Bckdha and Dld) or (Bckdha and Bckdhb and LOC100759869 and LOC100774281).
- FAD + 2-methylbutanoyl-coa -> FADH2 + trans-2-methylbut-2-enoyl-coa in the mitochondrion. acyl-CoA dehydrogenase (2-methylbutanoyl-CoA), mitochondrial (EC 1.3.99.3), encoded by Acadsb.
- h2o + trans-2-methylbut-2-enoyl-coa <-> (s)-3-hydroxy-2-methylbutyryl-coa in the mitochondrion. 2-Methylprop-2-enoyl-CoA (2-Methylbut-2-enoyl-CoA), mitochondrial (EC 4.2.1.17), encoded by Echs1 or (Hadha and Hadhb) or Ehhadh.
- NAD+ + (s)-3-hydroxy-2-methylbutyryl-coa <-> H+ + NADH + 2-methyl-3-acetoacetyl-coa in the mitochondrion. 3-hydroxyacyl-CoA dehydrogenase (2-Methylacetoacetyl-CoA), mitochondrial (EC 1.1.1.178, 1.1.1.35), encoded by Hsd17b10 or Ehhadh or Hadh.
- ubiquinone-10 + 2-methylbutanoyl-coa <-> ubiquinol-10 + trans-2-methylbut-2-enoyl-coa in the mitochondrion. (S)-2-Methylbutanoyl Coenzyme A:Acceptor 2, 3-Oxidoreductase Valine, Leucine And Isoleucine Degradation, encoded by (Acadm and Acadsb) or (Acadsb and Acads).